One subsystem of lane122s000601_bin.3.s (franciscozorrilla/soil_auxo), a genome-scale metabolic model of an organism or community that the file does not name: 19 reactions and 17 genes.
The model file names no subsystems; reactions are grouped by the subsystem or pathway that their identifiers have in BiGG, VMH, KEGG or MetaCyc, so a group may be only a fragment of its pathway.

- H+ + 2 Pyruvate -> (S)-2-Acetolactate + CO2 in the cytosol. Acetolactate synthase (EC 2.2.1.6), encoded by NODE_1_length_1019408_cov_8_645550_453 or (NODE_1_length_1019408_cov_8_645550_378 and NODE_1_length_1019408_cov_8_645550_379).
- (R)-2,3-Dihydroxy-3-methylbutanoate + NADP+ <-> (S)-2-Acetolactate + H+ + NADPH in the cytosol. Ketol-acid reductoisomerase (2,3-dihydroxy-3-methylbutanoate) (EC 1.1.1.383, 1.1.1.86), encoded by NODE_7_length_255842_cov_8_612687_41.
- 2 Isobutyryl-CoA + O2 -> 2 2-Methylprop-2-enoyl-CoA + 2 H2O in the cytosol. Acyl CoA dehydrogenase  isobutyryl CoA (EC 1.3.99.2), encoded by NODE_1_length_1019408_cov_8_645550_130.
- (R)-2,3-Dihydroxy-3-methylbutanoate -> 3-Methyl-2-oxobutanoate + H2O in the cytosol. Dihydroxy-acid dehydratase (2,3-dihydroxy-3-methylbutanoate) (EC 4.2.1.9), encoded by NODE_10_length_71793_cov_8_395435_53 or NODE_1_length_1019408_cov_8_645550_380.
- 3-Methyl-2-oxobutanoate + Acetyl-CoA + H2O -> 3-Carboxy-3-hydroxy-4-methylpentanoate + CoA + H+ in the cytosol. 2-isopropylmalate synthase (EC 2.3.3.13), encoded by NODE_1_length_1019408_cov_8_645550_529.
- 2-Isopropylmaleate + H2O <-> 3-Carboxy-3-hydroxy-4-methylpentanoate in the cytosol. 2-isopropylmalate hydratase (EC 4.2.1.33), encoded by NODE_1_length_1019408_cov_8_645550_110 or (NODE_1_length_1019408_cov_8_645550_110 and NODE_1_length_1019408_cov_8_645550_111) or (NODE_1_length_1019408_cov_8_645550_111 and NODE_1_length_1019408_cov_8_645550_527) or (NODE_1_length_1019408_cov_8_645550_526 and NODE_1_length_1019408_cov_8_645550_527).
- H2O + NAD+ + L-Valine <-> 3-Methyl-2-oxobutanoate + H+ + NADH + Ammonium in the cytosol. Valine dehydrogenase (EC 1.4.1.23, 1.4.1.9), encoded by NODE_2_length_952216_cov_8_265472_665.
- 2-Oxoglutarate + L-Valine <-> 3-Methyl-2-oxobutanoate + L-Glutamate in the cytosol. Valine transaminase (EC 2.6.1.42, 2.6.1.6), encoded by NODE_1_length_1019408_cov_8_645550_401.
- 2-Oxoglutarate + L-Isoleucine <-> (S)-3-Methyl-2-oxopentanoate + L-Glutamate in the cytosol. Isoleucine transaminase (EC 2.6.1.42), encoded by NODE_1_length_1019408_cov_8_645550_401.
- 2-Oxoglutarate + L-Leucine <-> 4-Methyl-2-oxopentanoate + L-Glutamate in the cytosol. Leucine transaminase (EC 2.6.1.42, 2.6.1.6, 2.6.1.67), encoded by NODE_1_length_1019408_cov_8_645550_401.
- H2O + L-Leucine + NAD+ <-> 4-Methyl-2-oxopentanoate + H+ + NADH + Ammonium in the cytosol. L leucine dehydrogenase (EC 1.4.1.9), encoded by NODE_2_length_952216_cov_8_265472_665.
- 3-Carboxy-2-hydroxy-4-methylpentanoate + NAD+ -> 3-Carboxy-4-methyl-2-oxopentanoate + H+ + NADH in the cytosol. 3-isopropylmalate dehydrogenase (EC 1.1.1.85), encoded by NODE_1_length_1019408_cov_8_645550_528.
- 3-Carboxy-4-methyl-2-oxopentanoate + H+ -> 4-Methyl-2-oxopentanoate + CO2 in the cytosol. 2-Oxo-4-methyl-3-carboxypentanoate decarboxylation (EC 1.1.1.85), encoded by NODE_1_length_1019408_cov_8_645550_528 (can also be spontaneous).
- 3-Carboxy-2-hydroxy-4-methylpentanoate <-> 2-Isopropylmaleate + H2O in the cytosol. 3-isopropylmalate dehydratase (EC 4.2.1.33), encoded by NODE_1_length_1019408_cov_8_645550_110 or (NODE_1_length_1019408_cov_8_645550_110 and NODE_1_length_1019408_cov_8_645550_111) or (NODE_1_length_1019408_cov_8_645550_111 and NODE_1_length_1019408_cov_8_645550_527) or (NODE_1_length_1019408_cov_8_645550_526 and NODE_1_length_1019408_cov_8_645550_527).
- L-Threonine -> 2-Oxobutanoate + Ammonium in the cytosol. L-threonine deaminase (EC 4.3.1.19), encoded by NODE_1_length_1019408_cov_8_645550_381 or NODE_5_length_360604_cov_8_350725_262.
- 2-Oxobutanoate + H+ + Pyruvate -> (S)-2-Aceto-2-hydroxybutanoate + CO2 in the cytosol. 2-aceto-2-hydroxybutanoate synthase (EC 2.2.1.6), encoded by NODE_1_length_1019408_cov_8_645550_453.
- (S)-2-Aceto-2-hydroxybutanoate + H+ + NADPH <-> (R)-2,3-Dihydroxy-3-methylpentanoate + NADP+ in the cytosol. Ketol-acid reductoisomerase (2-Acetolactate) (EC 1.1.1.86), encoded by NODE_7_length_255842_cov_8_612687_41.
- (R)-2,3-Dihydroxy-3-methylpentanoate -> (S)-3-Methyl-2-oxopentanoate + H2O in the cytosol. Dihydroxy-acid dehydratase (2,3-dihydroxy-3-methylpentanoate) (EC 4.2.1.9), encoded by NODE_10_length_71793_cov_8_395435_53 or NODE_1_length_1019408_cov_8_645550_380.
- 2-Oxobutanoate + Hydroxy ethyl Thiamin diphosphate -> (S)-2-Aceto-2-hydroxybutanoate + Thiamine diphosphate in the cytosol. Isoleucine biosynthesi step i, encoded by NODE_1_length_1019408_cov_8_645550_453 or (NODE_1_length_1019408_cov_8_645550_378 and NODE_1_length_1019408_cov_8_645550_379).

Subsystem: Valine, leucine, and isoleucine metabolism